Valine, leucine and isoleucine degradation in an organism or community that the file does not name
Subsystem of HOT1A3_2OrMore_nogap_model_SEED_model (wosnat/HOT1A3-model), a genome-scale metabolic model of an organism or community that the file does not name. It holds 23 reactions and 20 genes.
The model file names no subsystems; reactions are grouped by the subsystem or pathway that their identifiers have in BiGG, VMH, KEGG or MetaCyc, so a group may be only a fragment of its pathway.

- 3-Hydroxyisovaleryl-CoA <=> H2O + H+ + Dimethylacryloyl-CoA in the cytosol_0. 3-Hydroxyisopentyl-CoA hydro-lyase (EC 4.2.1.17), encoded by ACZ81_RS02650 or ACZ81_RS06160 or ACZ81_RS14040.
- FADH2 + Dimethylacryloyl-CoA => FAD + H+ + Isovaleryl-CoA in the cytosol_0. 3-Methylbutanoyl-CoA:(acceptor) 2,3-oxidoreductase (EC 1.3.8.4, 1.3.99.10, 1.3.99.3), encoded by ACZ81_RS08270 or ACZ81_RS11295 or ACZ81_RS00445.
- Dihydrolipoamide + Isovaleryl-CoA <=> CoA + S-(3-Methylbutanoyl)-dihydrolipoamide-E in the cytosol_0. 3 methylbutanoyl CoA enzyme N6 dihydrolipoyllysine S 3 methylbutanoyltransferase (EC 2.3.1.168), encoded by ACZ81_RS10155.
- Lipoamide + 3-Methyl-1-hydroxybutyl-TPP <=> TPP + S-(3-Methylbutanoyl)-dihydrolipoamide-E in the cytosol_0. rxn07433 (EC 1.2.4.4), encoded by ACZ81_RS10145 or ACZ81_RS10150.
- Lipoamide + 2-Methyl-1-hydroxypropyl-TPP <=> TPP + S-(2-Methylpropionyl)-dihydrolipoamide in the cytosol_0. rxn07431 (EC 1.2.4.4), encoded by ACZ81_RS10150 or ACZ81_RS10145.
- TPP + H+ + 3MOP => CO2 + 2-Methyl-1-hydroxybutyl-TPP in the cytosol_0. rxn07434 (EC 1.2.4.4), encoded by ACZ81_RS10150 or ACZ81_RS10145.
- Lipoamide + 2-Methyl-1-hydroxybutyl-TPP <=> TPP + S-(2-Methylbutanoyl)-dihydrolipoamide-E in the cytosol_0. rxn07435 (EC 1.2.4.4), encoded by ACZ81_RS10150 or ACZ81_RS10145.
- TPP + H+ + 3-Methyl-2-oxobutanoate => CO2 + 2-Methyl-1-hydroxypropyl-TPP in the cytosol_0. rxn07430 (EC 1.2.4.4), encoded by ACZ81_RS10150 or ACZ81_RS10145.
- TPP + H+ + 4MOP => CO2 + 3-Methyl-1-hydroxybutyl-TPP in the cytosol_0. rxn07432 (EC 1.2.4.4), encoded by ACZ81_RS10145 or ACZ81_RS10150.
- Dihydrolipoamide + 2-Methylbutyryl-CoA <=> CoA + S-(2-Methylbutanoyl)-dihydrolipoamide-E in the cytosol_0. S 2 methylbutanoyl CoA enzyme N6 dihydrolipoyllysine S 2 methylbutanoyltransferase (EC 2.3.1.168), encoded by ACZ81_RS10155.
- Dihydrolipoamide + Isobutyryl-CoA <=> CoA + S-(2-Methylpropionyl)-dihydrolipoamide in the cytosol_0. 2 methylpropanoyl CoA enzyme N6 dihydrolipoyllysine S 2 methylpropanoyltransferase (EC 2.3.1.168), encoded by ACZ81_RS10155.
- ATP + H2CO3 + Dimethylacryloyl-CoA => ADP + Phosphate + H+ + 3-Methylglutaconyl-CoA in the cytosol_0. 3-Methylcrotonoyl-CoA:carbon-dioxide ligase (ADP-forming) (EC 6.4.1.4), encoded by ACZ81_RS08255 or ACZ81_RS08265.
- HMG-CoA <=> H2O + 3-Methylglutaconyl-CoA in the cytosol_0. S 3 Hydroxy 3 methylglutaryl CoA hydro lyase trans 3 methylglutaconyl CoA forming (EC 4.2.1.18), encoded by ACZ81_RS08260.
- NAD + 2-methyl-3-hydroxy-butyryl-CoA <=> NADH + H+ + 2-Methylacetoacetyl-CoA in the cytosol_0. (2S,3S)-3-hydroxy-2-methylbutanoyl-CoA:NAD+ oxidoreductase (EC 1.1.1.178, 1.1.1.35), encoded by ACZ81_RS06160 or ACZ81_RS09365 or ACZ81_RS02650.
- Acetyl-CoA + Propionyl-CoA <=> CoA + 2-Methylacetoacetyl-CoA in the cytosol_0. acetyl CoA propanoyl CoA 2 C acetyltransferase (EC 2.3.1.16, 2.3.1.9), encoded by ACZ81_RS08655 or ACZ81_RS02645 or ACZ81_RS08280 or ACZ81_RS06155.
- 2-Oxoglutarate + L-Isoleucine <=> L-Glutamate + 3MOP in the cytosol_0. L-Isoleucine:2-oxoglutarate aminotransferase (EC 2.6.1.42), encoded by ACZ81_RS01625.
- 2-Oxoglutarate + L-Valine <=> L-Glutamate + 3-Methyl-2-oxobutanoate in the cytosol_0. L-Valine:2-oxoglutarate aminotransferase (EC 2.6.1.42, 2.6.1.6), encoded by ACZ81_RS01625.
- 2-Oxoglutarate + L-Leucine <=> L-Glutamate + 4MOP in the cytosol_0. L-Leucine:2-oxoglutarate aminotransferase (EC 2.6.1.42, 2.6.1.6, 2.6.1.67), encoded by ACZ81_RS01625.
- H2O + NAD + L-Leucine <=> NADH + NH3 + H+ + 4MOP in the cytosol_0. L-leucine:NAD+ oxidoreductase(deaminating) (EC 1.4.1.9), encoded by ACZ81_RS05505.
- H2O + NAD + L-Valine <=> NADH + NH3 + H+ + 3-Methyl-2-oxobutanoate in the cytosol_0. L-Valine:NAD+ oxidoreductase(deaminating) (EC 1.4.1.-, 1.4.1.23, 1.4.1.9), encoded by ACZ81_RS05505.
- H2O + Methacrylyl-CoA <=> (S)-3-Hydroxyisobutyryl-CoA in the cytosol_0. (S)-3-Hydroxyisobutyryl-CoA hydro-lyase (EC 4.2.1.17), encoded by ACZ81_RS14040 or ACZ81_RS12490 or ACZ81_RS02650 or ACZ81_RS06160.
- 2-methyl-3-hydroxy-butyryl-CoA <=> H2O + Tiglyl-CoA in the cytosol_0. (2S,3S)-3-Hydroxy-2-methylbutanoyl-CoA hydro-liase (EC 4.2.1.17), encoded by ACZ81_RS14040 or ACZ81_RS06160 or ACZ81_RS02650 or ACZ81_RS12490.
- A + (S)-2-Methylbutanoyl-CoA <=> Tiglyl-CoA + AH2 in the cytosol_0. S 2 methylbutanoyl CoA acceptor 2 3 oxidoreductase, encoded by ACZ81_RS11295 or ACZ81_RS00445.

Genes: ACZ81_RS10150, ACZ81_RS10145, ACZ81_RS02650, ACZ81_RS06160, ACZ81_RS14040, ACZ81_RS09365, ACZ81_RS10155, ACZ81_RS08260, ACZ81_RS01625, ACZ81_RS05505, ACZ81_RS12490, ACZ81_RS08270, ACZ81_RS11295, ACZ81_RS00445, ACZ81_RS08255, ACZ81_RS08265, ACZ81_RS08655, ACZ81_RS02645, ACZ81_RS08280, ACZ81_RS06155